output_orthofinder_from_ec042 (PaulineGHG/aucomana): superpathway of adenosylcobalamin salvage from cobinamide II
Organism: an organism or community that the file does not name
4 reactions and 4 genes.

- H+ + adenosyl-cobinamide phosphate + GTP → adenosylcobinamide-GDP + diphosphate in the cytosol. bifunctional adenosylcobalamin biosynthesis protein [includes adenosylcobinamide kinase; adenosylcobinamide-phosphate guanylyltransferase], encoded by ECIAI1_2074.
- adenosylcobinamide-GDP + α-ribazole 5'-phosphate → adenosylcobalamin 5'-phosphate + GMP + H+ in the cytosol. cobalamin synthase, encoded by ECIAI1_2073.
- adenosylcobalamin 5'-phosphate + H2O → adenosylcobalamin + phosphate in the cytosol. alpha-ribazole phosphatase, encoded by ECIAI1_0622.
- β-nicotinate D-ribonucleotide + 5,6-dimethylbenzimidazole → α-ribazole 5'-phosphate + nicotinate + H+ in the cytosol. Nicotinate-nucleotide--dimethylbenzimidazole phosphoribosyltransferase, encoded by ECIAI1_2072.

Genes: ECIAI1_2073, ECIAI1_2074, ECIAI1_2072, ECIAI1_0622